Pathway: Biosynthesis of secondary metabolites - Yersinia pestis PBM19 (part 2 of 3)
KEGG pathway ypw01110
Organism: Yersinia pestis PBM19 (Prokaryotes > Bacteria > Enterobacteria > Yersinia)
The steps and any description are KEGG's general ones. This genome's genes are matched to them by orthology.

Aerobactin biosynthesis, lysine => aerobactin (module M00918, complete in this genome)
(3) N6-Acetyl-N6-hydroxy-L-lysine + Citrate <=> N2-Citryl-N6-acetyl-N6-hydroxy-L-lysine. Citrate + N6-Acetyl-N6-hydroxy-L-lysine + ATP <=> N2-Citryl-N6-acetyl-N6-hydroxy-L-lysine + AMP + Diphosphate (R10090, EC 6.3.2.38). Catalysed by N2-citryl-N6-acetyl-N6-hydroxylysine synthase: CH59_873, CH59_874.
(4) N2-Citryl-N6-acetyl-N6-hydroxy-L-lysine <=> Aerobactin. N2-Citryl-N6-acetyl-N6-hydroxy-L-lysine + N6-Acetyl-N6-hydroxy-L-lysine + ATP <=> Aerobactin + AMP + Diphosphate (R10091, EC 6.3.2.39). Catalysed by aerobactin synthase: CH59_871.

Phenylalanine biosynthesis, chorismate => phenylpyruvate => phenylalanine (module M00024, complete in this genome)
(1) Chorismate <=> Prephenate (R01715, EC 5.4.99.5). Catalysed by chorismate mutase: CH59_489; chorismate mutase / prephenate dehydratase: CH59_2776; chorismate mutase / prephenate dehydrogenase: tyrA (CH59_2770).
(2) Prephenate <=> Phenylpyruvate. Prephenate <=> Phenylpyruvate + H2O + CO2 (R01373, EC 4.2.1.51, 4.2.1.91). Catalysed by cyclohexadienyl dehydratase: CH59_2706; chorismate mutase / prephenate dehydratase: CH59_2776.
(3) Phenylpyruvate <=> L-Phenylalanine. L-Phenylalanine + 2-Oxoglutarate <=> Phenylpyruvate + L-Glutamate (R00694, EC 2.6.1.1, 2.6.1.57, 2.6.1.9). Catalysed by aspartate aminotransferase: aspC (CH59_430); histidinol-phosphate aminotransferase: hisC; aromatic-amino-acid transaminase: tyrB (CH59_1543).

Cysteine biosynthesis, serine => cysteine (module M00021, complete in this genome)
(1) L-Serine <=> O-Acetyl-L-serine. L-Serine + Acetyl-CoA <=> O-Acetyl-L-serine + CoA (R00586, EC 2.3.1.30). Catalysed by serine O-acetyltransferase: cysE (CH59_2163).
(2) O-Acetyl-L-serine + Hydrogen sulfide <=> L-Cysteine. O-Acetyl-L-serine + Hydrogen sulfide <=> L-Cysteine + Acetate (R00897, EC 2.5.1.47). Catalysed by cysteine synthase: CH59_1970, CH59_2914, cysK (CH59_3077).

C5 isoprenoid biosynthesis, non-mevalonate pathway (module M00096, partly present)
(1) D-Glyceraldehyde 3-phosphate + Pyruvate <=> 1-Deoxy-D-xylulose 5-phosphate. Pyruvate + D-Glyceraldehyde 3-phosphate <=> 1-Deoxy-D-xylulose 5-phosphate + CO2 (R05636, EC 2.2.1.7). Catalysed by 1-deoxy-D-xylulose-5-phosphate synthase: dxs (CH59_2883).
(2) 1-Deoxy-D-xylulose 5-phosphate <=> 2-C-Methyl-D-erythritol 4-phosphate. 2-C-Methyl-D-erythritol 4-phosphate + NADP+ <=> 1-Deoxy-D-xylulose 5-phosphate + NADPH + H+ (R05688, EC 1.1.1.267). Catalysed by 1-deoxy-D-xylulose-5-phosphate reductoisomerase: dxr (CH59_811).
(3) 2-C-Methyl-D-erythritol 4-phosphate <=> 4-(Cytidine 5'-diphospho)-2-C-methyl-D-erythritol. 2-C-Methyl-D-erythritol 4-phosphate + CTP <=> 4-(Cytidine 5'-diphospho)-2-C-methyl-D-erythritol + Diphosphate (R05633, EC 2.7.7.60). Catalysed by 2-C-methyl-D-erythritol 4-phosphate cytidylyltransferase: ispD (CH59_2688).
(4) 4-(Cytidine 5'-diphospho)-2-C-methyl-D-erythritol <=> 2-Phospho-4-(cytidine 5'-diphospho)-2-C-methyl-D-erythritol. 4-(Cytidine 5'-diphospho)-2-C-methyl-D-erythritol + ATP <=> 2-Phospho-4-(cytidine 5'-diphospho)-2-C-methyl-D-erythritol + ADP (R05634, EC 2.7.1.148). Catalysed by 4-diphosphocytidyl-2-C-methyl-D-erythritol kinase: ispE (CH59_4111).
(5) 2-Phospho-4-(cytidine 5'-diphospho)-2-C-methyl-D-erythritol <=> 2-C-Methyl-D-erythritol 2,4-cyclodiphosphate. 2-Phospho-4-(cytidine 5'-diphospho)-2-C-methyl-D-erythritol <=> 2-C-Methyl-D-erythritol 2,4-cyclodiphosphate + CMP (R05637, EC 4.6.1.12). Catalysed by 2-C-methyl-D-erythritol 2,4-cyclodiphosphate synthase: ispF (CH59_2689).
(6) 2-C-Methyl-D-erythritol 2,4-cyclodiphosphate <=> 1-Hydroxy-2-methyl-2-butenyl 4-diphosphate. 2-C-Methyl-D-erythritol 2,4-cyclodiphosphate + 2 Reduced ferredoxin <=> 1-Hydroxy-2-methyl-2-butenyl 4-diphosphate + H2O + 2 Oxidized ferredoxin (R08689, EC 1.17.7.1). Catalysed by (E)-4-hydroxy-3-methylbut-2-enyl-diphosphate synthase: ispG (CH59_3193). Alternatively: 1-Hydroxy-2-methyl-2-butenyl 4-diphosphate + H2O + Oxidized flavodoxin <=> 2-C-Methyl-D-erythritol 2,4-cyclodiphosphate + Reduced flavodoxin (R10859, EC 1.17.7.3). Catalysed by (E)-4-hydroxy-3-methylbut-2-enyl-diphosphate synthase: ispG.
(7) 1-Hydroxy-2-methyl-2-butenyl 4-diphosphate <=> Isopentenyl diphosphate. 1-Hydroxy-2-methyl-2-butenyl 4-diphosphate + 2 Reduced ferredoxin + 2 H+ <=> Isopentenyl diphosphate + 2 Oxidized ferredoxin + H2O (R05884, EC 1.17.7.4). Catalysed by 4-hydroxy-3-methylbut-2-en-1-yl diphosphate reductase: ispH (CH59_1382).
(8) Isopentenyl diphosphate <=> Dimethylallyl diphosphate. Reaction R01123. No gene is listed for this step.

Lysine biosynthesis, DAP aminotransferase pathway, aspartate => lysine (module M00527, partly present)
(1) L-Aspartate <=> 4-Phospho-L-aspartate. Reaction R00480 (CH59_1631, CH59_1401, CH59_2208), as in step 1 of module M00018.
(2) 4-Phospho-L-aspartate <=> L-Aspartate 4-semialdehyde. Reaction R02291 (asd), as in step 2 of module M00018.
(3) L-Aspartate 4-semialdehyde <=> (2S,4S)-4-Hydroxy-2,3,4,5-tetrahydrodipicolinate. L-Aspartate 4-semialdehyde + Pyruvate <=> (2S,4S)-4-Hydroxy-2,3,4,5-tetrahydrodipicolinate + H2O (R10147, EC 4.3.3.7). Catalysed by 4-hydroxy-tetrahydrodipicolinate synthase: dapA (CH59_3005).
(4) (2S,4S)-4-Hydroxy-2,3,4,5-tetrahydrodipicolinate <=> 2,3,4,5-Tetrahydrodipicolinate. 2,3,4,5-Tetrahydrodipicolinate + NAD+ + H2O <=> (2S,4S)-4-Hydroxy-2,3,4,5-tetrahydrodipicolinate + NADH + H+ (R04198, EC 1.17.1.8). Catalysed by 4-hydroxy-tetrahydrodipicolinate reductase: dapB (CH59_1380). Alternatively: 2,3,4,5-Tetrahydrodipicolinate + NADP+ + H2O <=> (2S,4S)-4-Hydroxy-2,3,4,5-tetrahydrodipicolinate + NADPH + H+ (R04199, EC 1.17.1.8). Catalysed by 4-hydroxy-tetrahydrodipicolinate reductase: dapB.
(5) 2,3,4,5-Tetrahydrodipicolinate <=> LL-2,6-Diaminoheptanedioate. Reaction R07613. No gene is listed for this step.
(6) LL-2,6-Diaminoheptanedioate <=> meso-2,6-Diaminoheptanedioate (R02735, EC 5.1.1.7). Catalysed by diaminopimelate epimerase: dapF (CH59_1780).
(7) meso-2,6-Diaminoheptanedioate <=> L-Lysine. meso-2,6-Diaminoheptanedioate <=> L-Lysine + CO2 (R00451, EC 4.1.1.20). Catalysed by diaminopimelate decarboxylase: lysA (CH59_1068).

Ornithine-ammonia cycle (module M00978, partly present)
(1) Ammonia <=> L-Glutamine. ATP + L-Glutamate + Ammonia <=> ADP + Orthophosphate + L-Glutamine (R00253, EC 6.3.1.2). Catalysed by glutamine synthetase: glnA (CH59_2119).
(2) L-Glutamine <=> Carbamoyl phosphate. 2 ATP + L-Glutamine + HCO3- + H2O <=> 2 ADP + Orthophosphate + L-Glutamate + Carbamoyl phosphate (R00575, EC 6.3.5.5). Catalysed by carbamoyl-phosphate synthase large subunit: carB (CH59_1378); carbamoyl-phosphate synthase small subunit: carA (CH59_1379).
(3) Carbamoyl phosphate <=> L-Citrulline. Carbamoyl phosphate + L-Ornithine <=> Orthophosphate + L-Citrulline (R01398, EC 2.1.3.3). Catalysed by ornithine carbamoyltransferase: argF (CH59_2601).
(4) L-Citrulline <=> N-(L-Arginino)succinate. ATP + L-Citrulline + L-Aspartate <=> AMP + Diphosphate + N-(L-Arginino)succinate (R01954, EC 6.3.4.5). Catalysed by argininosuccinate synthase: argG (CH59_256).
(5) N-(L-Arginino)succinate <=> L-Arginine. N-(L-Arginino)succinate <=> Fumarate + L-Arginine (R01086, EC 4.3.2.1). Catalysed by argininosuccinate lyase: argH (CH59_1871).
(6) L-Arginine <=> CO2 + Ammonia. Reaction R13308. No gene is listed for this step.

Trehalose biosynthesis, D-glucose-1P => trehalose (module M00565, partly present)
(1) D-Glucose 1-phosphate <=> ADP-glucose. ATP + D-Glucose 1-phosphate <=> Diphosphate + ADP-glucose (R00948, EC 2.7.7.27). Catalysed by glucose-1-phosphate adenylyltransferase: glgC (CH59_1887).
(2) ADP-glucose <=> Amylose. ADP-glucose + Amylose <=> ADP + Amylose (R02421, EC 2.4.1.21). Catalysed by starch synthase: glgA (CH59_1886).
(3) Amylose <=> Starch (R02110, EC 2.4.1.18). Catalysed by 1,4-alpha-glucan branching enzyme: glgB (CH59_1889).
(4) Starch <=> Maltodextrin. Reaction R11261. No gene is listed for this step.
(5) Maltodextrin <=> 1-alpha-D-[(1->4)-alpha-D-Glucosyl](n-1)-alpha-D-glucopyranoside. Reaction R01824. No gene is listed for this step.
(6) 1-alpha-D-[(1->4)-alpha-D-Glucosyl](n-1)-alpha-D-glucopyranoside <=> alpha,alpha-Trehalose. Reaction R11256. No gene is listed for this step.

C10-C20 isoprenoid biosynthesis, bacteria (module M00364, partly present)
(1) Dimethylallyl diphosphate + Isopentenyl diphosphate <=> Geranyl diphosphate. Dimethylallyl diphosphate + Isopentenyl diphosphate <=> Diphosphate + Geranyl diphosphate (R01658, EC 2.5.1.1). Catalysed by farnesyl diphosphate synthase: ispA (CH59_2884).
(2) Geranyl diphosphate + Isopentenyl diphosphate <=> trans,trans-Farnesyl diphosphate. Geranyl diphosphate + Isopentenyl diphosphate <=> Diphosphate + trans,trans-Farnesyl diphosphate (R02003, EC 2.5.1.10). Catalysed by farnesyl diphosphate synthase: ispA.
(3) trans,trans-Farnesyl diphosphate + Isopentenyl diphosphate <=> Geranylgeranyl diphosphate. Reaction R02061. No gene is listed for this step.

dTDP-L-Rha biosynthesis, Glc-1P => dTDP-L-Rha (module M00793, partly present)
(1) D-Glucose 1-phosphate <=> dTDP-glucose. dTTP + D-Glucose 1-phosphate <=> Diphosphate + dTDP-glucose (R02328, EC 2.7.7.24). Catalysed by glucose-1-phosphate thymidylyltransferase: rfbA (CH59_1804).
(2) dTDP-glucose <=> dTDP-4-oxo-6-deoxy-D-glucose. dTDP-glucose <=> dTDP-4-oxo-6-deoxy-D-glucose + H2O (R06513, EC 4.2.1.46). Catalysed by dTDP-glucose 4,6-dehydratase: rfbB (CH59_1805).
(3) dTDP-4-oxo-6-deoxy-D-glucose <=> dTDP-4-dehydro-beta-L-rhamnose. Reaction R06514. No gene is listed for this step.
(4) dTDP-4-dehydro-beta-L-rhamnose <=> dTDP-L-rhamnose. Reaction R02777. No gene is listed for this step.

Further reactions
  3-Oxo-OPC8-CoA <=> OPC6-CoA. OPC6-CoA + Acetyl-CoA <=> CoA + 3-Oxo-OPC8-CoA (R07891, EC 2.3.1.16). Catalysed by acetyl-CoA acyltransferase: fadA (CH59_1701), fadI (CH59_3633).
  3-Oxo-OPC6-CoA <=> OPC4-CoA. OPC4-CoA + Acetyl-CoA <=> CoA + 3-Oxo-OPC6-CoA (R07895, EC 2.3.1.16). Catalysed by acetyl-CoA acyltransferase: fadA, fadI.
  3-Oxo-OPC4-CoA <=> (+)-7-Isojasmonic acid CoA. (+)-7-Isojasmonic acid CoA + Acetyl-CoA <=> CoA + 3-Oxo-OPC4-CoA (R07899, EC 2.3.1.16). Catalysed by acetyl-CoA acyltransferase: fadA, fadI.
  Acetyl-CoA <=> Acetoacetyl-CoA. 2 Acetyl-CoA <=> CoA + Acetoacetyl-CoA (R00238, EC 2.3.1.16). Catalysed by acetyl-CoA acyltransferase: fadA, fadI.
  Acetoacetyl-CoA + Acetyl-CoA <=> (S)-3-Hydroxy-3-methylglutaryl-CoA. (S)-3-Hydroxy-3-methylglutaryl-CoA + CoA <=> Acetyl-CoA + H2O + Acetoacetyl-CoA (R01978, EC 2.3.3.10). Catalysed by hydroxymethylglutaryl-CoA synthase: CH59_382.
  trans-Anhydromevalonate 5-phosphate <=> Isopentenyl phosphate. trans-Anhydromevalonate 5-phosphate <=> Isopentenyl phosphate + CO2 (R12895, EC 4.1.1.126). Catalysed by flavin prenyltransferase: CH59_3660.
  2-Phosphoglycolate <=> Glycolate. 2-Phosphoglycolate + H2O <=> Glycolate + Orthophosphate (R01334, EC 3.1.3.18). Catalysed by phosphoglycolate phosphatase: gph (CH59_2248).
  Hydrogen peroxide <=> Oxygen. 2 Hydrogen peroxide <=> Oxygen + 2 H2O (R00009, EC 1.11.1.6). Catalysed by catalase: katA (CH59_637).
  Glyoxylate + L-Glutamate <=> 2-Oxoglutarate + Glycine. Glycine + 2-Oxoglutarate <=> Glyoxylate + L-Glutamate (R00372, EC 2.6.1.-). Catalysed by 2-aminoadipate transaminase: CH59_3732.
  Glycine <=> L-Serine. 5,10-Methylenetetrahydrofolate + Glycine + H2O <=> Tetrahydrofolate + L-Serine (R00945, EC 2.1.2.1). Catalysed by glycine hydroxymethyltransferase: CH59_3166.
  Hydroxypyruvate <=> D-Glycerate. D-Glycerate + NAD+ <=> Hydroxypyruvate + NADH + H+ (R01388, EC 1.1.1.81). Catalysed by glyoxylate/hydroxypyruvate/2-ketogluconate reductase: CH59_2035.
  Hydroxypyruvate <=> D-Glycerate. D-Glycerate + NADP+ <=> Hydroxypyruvate + NADPH + H+ (R01392, EC 1.1.1.79, 1.1.1.81). Catalysed by glyoxylate/hydroxypyruvate/2-ketogluconate reductase: CH59_2035.
  Glycine <=> Ammonia. Glycine + Tetrahydrofolate + NAD+ <=> 5,10-Methylenetetrahydrofolate + Ammonia + CO2 + NADH + H+ (R01221, EC 1.4.1.27). Catalysed by glycine cleavage system P protein (glycine dehydrogenase): gcvP (CH59_959); dihydrolipoyl dehydrogenase: CH59_1864, lpdA (CH59_2631); glycine cleavage system T protein (aminomethyltransferase): gcvT (CH59_957); glycine cleavage system H protein: gcvH (CH59_958).
  3,4-Dihydroxy-L-phenylalanine <=> 4,5-seco-Dopa. 3,4-Dihydroxy-L-phenylalanine + Oxygen <=> 4,5-seco-Dopa (R08836, EC 1.13.11.-). Catalysed by 4,5-DOPA dioxygenase extradiol: CH59_1205.
  D-Fructose 6-phosphate <=> D-Mannose 6-phosphate. D-Mannose 6-phosphate <=> D-Fructose 6-phosphate (R00772, EC 5.3.1.8). Catalysed by mannose-6-phosphate isomerase: manA (CH59_3854).
  D-Mannose 6-phosphate <=> D-Mannose 1-phosphate (R01818, EC 5.4.2.8). Catalysed by phosphomannomutase: CH59_19, CH59_2968.
  D-Mannose 1-phosphate <=> GDP-mannose. GTP + D-Mannose 1-phosphate <=> Diphosphate + GDP-mannose (R00885, EC 2.7.7.13). Catalysed by mannose-1-phosphate guanylyltransferase: CH59_2966.
  Anthraniloyl-CoA <=> 2-Methylquinolin-4-ol. Anthraniloyl-CoA + 2 Malonyl-CoA <=> 2-Methylquinolin-4-ol + 3 CO2 + 3 CoA (R12049, EC 2.3.1.-). Catalysed by acyl carrier protein: acpP (CH59_236).
  Indoleglycerol phosphate <=> Indole. Indoleglycerol phosphate <=> Indole + D-Glyceraldehyde 3-phosphate (R02340, EC 4.2.1.20). Catalysed by tryptophan synthase alpha chain: trpA; tryptophan synthase beta chain: trpB.
  L-Methionine <=> S-Adenosyl-L-methionine. Orthophosphate + Diphosphate + S-Adenosyl-L-methionine <=> ATP + L-Methionine + H2O (R00177, EC 2.5.1.6). Catalysed by S-adenosylmethionine synthetase: metK (CH59_935).
  L-Tryptophan <=> Tryptamine. L-Tryptophan <=> Tryptamine + CO2 (R00685, EC 4.1.1.105, 4.1.1.28). Catalysed by aromatic-L-amino-acid/L-tryptophan decarboxylase: CH59_650.
  Prephenate <=> L-Arogenate. Oxaloacetate + L-Arogenate <=> L-Aspartate + Prephenate (R01731, EC 2.6.1.57). Catalysed by aromatic-amino-acid transaminase: tyrB.
  L-Arogenate <=> L-Phenylalanine. L-Arogenate <=> L-Phenylalanine + H2O + CO2 (R00691, EC 4.2.1.51, 4.2.1.91). Catalysed by cyclohexadienyl dehydratase: CH59_2706; chorismate mutase / prephenate dehydratase: CH59_2776.
  L-Lysine <=> Cadaverine. L-Lysine <=> Cadaverine + CO2 (R00462, EC 4.1.1.18). Catalysed by lysine decarboxylase: CH59_309.
  Cadaverine => N-Hydroxycadaverine. Cadaverine + FADH2 + Oxygen <=> N-Hydroxycadaverine + FAD + H2O (R13598, EC 1.14.13.-). Catalysed by putrescine/cadaverine/1,3-diaminopropane N-hydroxylase: CH59_308.
  N-Hydroxycadaverine => N1-Hydroxy-N1-succinylcadaverine. N-Hydroxycadaverine + Succinyl-CoA <=> N1-Hydroxy-N1-succinylcadaverine + CoA (R13599, EC 2.3.1.-). Catalysed by hydroxycadaverine acyltransferase: CH59_307.
  L-Glutamate + L-Cysteine => gamma-L-Glutamyl-L-cysteine. ATP + L-Glutamate + L-Cysteine <=> ADP + Orthophosphate + gamma-L-Glutamyl-L-cysteine (R00894, EC 6.3.2.2). Catalysed by glutamate---cysteine ligase: gshA (CH59_2752).
  trans,trans-Farnesyl diphosphate <=> di-trans,poly-cis-Undecaprenyl diphosphate. trans,trans-Farnesyl diphosphate + 8 Isopentenyl diphosphate <=> di-trans,poly-cis-Undecaprenyl diphosphate + 8 Diphosphate (R06447, EC 2.5.1.31). Catalysed by undecaprenyl diphosphate synthase: uppS (CH59_810).
  trans,trans-Farnesyl diphosphate <=> all-trans-Octaprenyl diphosphate. trans,trans-Farnesyl diphosphate + 5 Isopentenyl diphosphate <=> all-trans-Octaprenyl diphosphate + 5 Diphosphate (R09248, EC 2.5.1.90). Catalysed by octaprenyl-diphosphate synthase: ispB (CH59_2532).
  Acyl-carrier protein + Malonyl-CoA <=> Malonyl-[acyl-carrier protein]. Malonyl-CoA + Acyl-carrier protein <=> CoA + Malonyl-[acyl-carrier protein] (R01626, EC 2.3.1.39). Catalysed by [acyl-carrier-protein] S-malonyltransferase: fabD (CH59_238), pksC (CH59_376).
  Acetyl-CoA <=> Malonyl-CoA. ATP + Acetyl-CoA + HCO3- <=> ADP + Orthophosphate + Malonyl-CoA (R00742, EC 6.4.1.2). Catalysed by acetyl-CoA carboxylase, biotin carboxylase subunit: accC (CH59_2413); acetyl-CoA carboxylase carboxyl transferase subunit alpha: accA (CH59_799); acetyl-CoA carboxylase carboxyl transferase subunit beta: accD (CH59_3655); acetyl-CoA carboxylase biotin carboxyl carrier protein: accB (CH59_2414).
  Acetate <=> Acetyl-CoA. ATP + Acetate + CoA <=> AMP + Diphosphate + Acetyl-CoA (R00235, EC 6.2.1.1). Catalysed by acetyl-CoA synthetase: acs (CH59_1610).
  Propanoyl-CoA + Acetyl-CoA <=> 2-Methylacetoacetyl-CoA. Propanoyl-CoA + Acetyl-CoA <=> CoA + 2-Methylacetoacetyl-CoA (R00927, EC 2.3.1.16). Catalysed by acetyl-CoA acyltransferase: fadA, fadI.
  cis-beta-D-Glucosyl-2-hydroxycinnamate <=> cis-2-Hydroxycinnamate. cis-beta-D-Glucosyl-2-hydroxycinnamate + H2O <=> cis-2-Hydroxycinnamate + D-Glucose (R04998, EC 3.2.1.21). Catalysed by beta-glucosidase: CH59_1249, bglB (CH59_3685).
  Malonyl-CoA <=> Dodecanoyl-[acyl-carrier protein]. Malonyl-CoA + Acetyl-CoA <=> Dodecanoyl-[acyl-carrier protein] (R11671). Catalysed by 3-oxoacyl-[acyl-carrier protein] reductase: fabG (CH59_237), CH59_383; [acyl-carrier-protein] S-malonyltransferase: fabD, pksC.
  L-Aspartate <=> Oxaloacetate. L-Aspartate + 2-Oxoglutarate <=> Oxaloacetate + L-Glutamate (R00355, EC 2.6.1.1). Catalysed by aspartate aminotransferase: aspC.
  Oxaloacetate <=> Phosphoenolpyruvate. ATP + Oxaloacetate <=> ADP + Phosphoenolpyruvate + CO2 (R00341, EC 4.1.1.49). Catalysed by phosphoenolpyruvate carboxykinase (ATP): pckA (CH59_2230).
  Phosphoenolpyruvate + Glycerone <=> Pyruvate + Glycerone phosphate (R01012, EC 2.7.1.121). Catalysed by phosphoenolpyruvate---glycerone phosphotransferase subunit DhaK: CH59_2699.
  Pyruvate <=> Phosphoenolpyruvate. ATP + Pyruvate + H2O <=> AMP + Phosphoenolpyruvate + Orthophosphate (R00199, EC 2.7.9.2). Catalysed by pyruvate, water dikinase: ppsA (CH59_4243).
  Pyruvate <=> Phosphoenolpyruvate. ATP + Pyruvate <=> ADP + Phosphoenolpyruvate (R00200, EC 2.7.1.40). Catalysed by pyruvate kinase: pyk (CH59_4059), pyk (CH59_4225).
  Pyruvate <=> Acetyl-CoA. Pyruvate + CoA + NAD+ <=> Acetyl-CoA + CO2 + NADH + H+ (R00209, EC 1.2.1.104). Catalysed by pyruvate dehydrogenase E1 component: aceE (CH59_2629); dihydrolipoyl dehydrogenase: CH59_1864, lpdA; pyruvate dehydrogenase E2 component (dihydrolipoyllysine-residue acetyltransferase): aceF (CH59_2630).
  Pyruvate <=> Acetyl-CoA. 2 Reduced ferredoxin + Acetyl-CoA + CO2 + 2 H+ <=> 2 Oxidized ferredoxin + Pyruvate + CoA (R01196, EC 1.2.7.1). Catalysed by pyruvate-ferredoxin/flavodoxin oxidoreductase: nifJ (CH59_4164).
  4-Coumarate <=> 4-Hydroxystyrene. 4-Coumarate <=> 4-Hydroxystyrene + CO2 (R02952, EC 4.1.1.102). Catalysed by flavin prenyltransferase: CH59_3660.
  Sinapyl alcohol <=> Syringyl lignin (R03919, EC 1.11.1.21). Catalysed by catalase-peroxidase: katG (CH59_2730).
  3,4-Dihydroxy-L-phenylalanine <=> Dopamine. 3,4-Dihydroxy-L-phenylalanine <=> Dopamine + CO2 (R02080, EC 4.1.1.28). Catalysed by aromatic-L-amino-acid/L-tryptophan decarboxylase: CH59_650.
  L-Tyrosine <=> 3-(4-Hydroxyphenyl)pyruvate. L-Tyrosine + 2-Oxoglutarate <=> 3-(4-Hydroxyphenyl)pyruvate + L-Glutamate (R00734, EC 2.6.1.1, 2.6.1.57, 2.6.1.9). Catalysed by aspartate aminotransferase: aspC; histidinol-phosphate aminotransferase: hisC; aromatic-amino-acid transaminase: tyrB.
  L-Tyrosine <=> Tyramine. L-Tyrosine <=> Tyramine + CO2 (R00736, EC 4.1.1.28). Catalysed by aromatic-L-amino-acid/L-tryptophan decarboxylase: CH59_650.
  Coniferyl alcohol <=> Guaiacyl lignin (R02596, EC 1.11.1.21). Catalysed by catalase-peroxidase: katG.
  4-Coumaryl alcohol <=> p-Hydroxyphenyl lignin (R04007, EC 1.11.1.21). Catalysed by catalase-peroxidase: katG.
  Dimethylallyl diphosphate <=> tRNA containing 6-isopentenyladenosine. Dimethylallyl diphosphate + tRNA adenine <=> Diphosphate + tRNA containing 6-isopentenyladenosine (R01122, EC 2.5.1.75). Catalysed by tRNA dimethylallyltransferase: miaA (CH59_1489).
  Dimethylallyl diphosphate <=> 1-Hydroxy-2-methyl-2-butenyl 4-diphosphate. Dimethylallyl diphosphate + 2 Oxidized ferredoxin + H2O <=> 1-Hydroxy-2-methyl-2-butenyl 4-diphosphate + 2 Reduced ferredoxin + 2 H+ (R08210, EC 1.17.7.4). Catalysed by 4-hydroxy-3-methylbut-2-en-1-yl diphosphate reductase: ispH.
  Menaquinone <=> Menaquinol. Menaquinone + H+ + NADH <=> Menaquinol + NAD+ (R02964, EC 1.6.5.2). Catalysed by NAD(P)H dehydrogenase (quinone): wrbA (CH59_3309); NAD(P)H dehydrogenase (quinone): CH59_192.
  2,3-Dihydroxybenzoate <=> Enterochelin. 6 ATP + 3 2,3-Dihydroxybenzoate + 3 L-Serine <=> Enterochelin + 6 AMP + 6 Diphosphate (R07644, EC 6.3.2.14). Catalysed by enterobactin synthetase component D / holo-[acyl-carrier protein] synthase: CH59_267.
  Isochorismate <=> Salicylate. Isochorismate <=> Salicylate + Pyruvate (R06602, EC 4.2.99.21). Catalysed by salicylate synthetase: CH59_3710.
  Phylloquinol <=> Phylloquinone. Phylloquinone + NADH + H+ <=> Phylloquinol + NAD+ (R03816, EC 1.6.5.2). Catalysed by NAD(P)H dehydrogenase (quinone): wrbA; NAD(P)H dehydrogenase (quinone): CH59_192.
  L-Valine <=> 3-Methyl-2-oxobutanoic acid. L-Valine + Pyruvate <=> 3-Methyl-2-oxobutanoic acid + L-Alanine (R01215, EC 2.6.1.66). Catalysed by valine--pyruvate aminotransferase: CH59_2038; alanine-synthesizing transaminase: CH59_92.
  2-Oxoglutarate <=> Succinyl-CoA. 2-Oxoglutarate + CoA + NAD+ <=> Succinyl-CoA + CO2 + NADH + H+ (R08549, EC 1.2.1.105). Catalysed by 2-oxoglutarate dehydrogenase E1 component: sucA (CH59_739); dihydrolipoyl dehydrogenase: CH59_1864, lpdA.
  L-Glutamate <=> 2-Oxoglutarate. 2 L-Glutamate + NADP+ <=> L-Glutamine + 2-Oxoglutarate + NADPH + H+ (R00114, EC 1.4.1.13). Catalysed by glutamate synthase (NADPH) large chain: CH59_2490; glutamate synthase (NADPH) small chain: CH59_2489.
  L-Glutamate <=> L-Glutamyl 5-phosphate. ATP + L-Glutamate <=> ADP + L-Glutamyl 5-phosphate (R00239, EC 2.7.2.11). Catalysed by glutamate 5-kinase: proB (CH59_2823).
  L-Glutamate <=> N-Acetyl-L-glutamate. Acetyl-CoA + L-Glutamate <=> CoA + N-Acetyl-L-glutamate (R00259, EC 2.3.1.1). Catalysed by amino-acid N-acetyltransferase: argA (CH59_841).
  N-Acetyl-L-glutamate <=> N-Acetyl-L-glutamate 5-phosphate. ATP + N-Acetyl-L-glutamate <=> ADP + N-Acetyl-L-glutamate 5-phosphate (R02649, EC 2.7.2.8). Catalysed by acetylglutamate kinase: argB (CH59_1872).
  Links L-2,4-Diaminobutanoate and 1,3-Diaminopropane. L-2,4-Diaminobutanoate <=> 1,3-Diaminopropane + CO2 (R07650, EC 4.1.1.86). Catalysed by L-2,4-diaminobutyrate decarboxylase: CH59_309.
  Uroporphyrinogen I <=> Coproporphyrinogen I. Uroporphyrinogen I <=> Coproporphyrinogen I + 4 CO2 (R04972, EC 4.1.1.37). Catalysed by uroporphyrinogen decarboxylase: hemE.
  Heme <=> Heme O. Heme + H2O + trans,trans-Farnesyl diphosphate <=> Heme O + Diphosphate (R07411, EC 2.5.1.141). Catalysed by heme o synthase: cyoE (CH59_2891).
  3-Phospho-D-glycerate <=> 3-Phospho-D-glyceroyl phosphate. ATP + 3-Phospho-D-glycerate <=> ADP + 3-Phospho-D-glyceroyl phosphate (R01512, EC 2.7.2.3). Catalysed by phosphoglycerate kinase: CH59_943.
  3-Phospho-D-glycerate <=> 3-Phosphonooxypyruvate. 3-Phospho-D-glycerate + NAD+ <=> 3-Phosphonooxypyruvate + NADH + H+ (R01513, EC 1.1.1.95). Catalysed by D-3-phosphoglycerate dehydrogenase / 2-oxoglutarate reductase: CH59_555, serA (CH59_950).
  L-Serine <=> Pyruvate. L-Serine <=> Pyruvate + Ammonia (R00220, EC 4.3.1.17, 4.3.1.19). Catalysed by L-serine dehydratase: CH59_3396; threonine dehydratase: ilvA (CH59_1838), CH59_2045.
  L-Serine <=> O-Phospho-L-serine. O-Phospho-L-serine + H2O <=> L-Serine + Orthophosphate (R00582, EC 3.1.3.3). Catalysed by phosphoserine phosphatase: serB (CH59_1420).
  O-Phospho-L-serine <=> 3-Phosphonooxypyruvate. O-Phospho-L-serine + 2-Oxoglutarate <=> 3-Phosphonooxypyruvate + L-Glutamate (R04173, EC 2.6.1.52). Catalysed by phosphoserine aminotransferase: serC (CH59_452).
  L-Cystathionine <=> L-Homocysteine. L-Cystathionine + H2O <=> L-Homocysteine + Ammonia + Pyruvate (R01286, EC 4.4.1.13). Catalysed by cysteine-S-conjugate beta-lyase: metC (CH59_1184), metC (CH59_1583); cysteine-S-conjugate beta-lyase: CH59_3062.
  L-Homocysteine <=> L-Methionine. 5-Methyltetrahydrofolate + L-Homocysteine <=> Tetrahydrofolate + L-Methionine (R00946, EC 2.1.1.13). Catalysed by 5-methyltetrahydrofolate--homocysteine methyltransferase: metH (CH59_1634).
  2-(2'-Methylthio)ethylmalic acid <=> 3-(2'-Methylthio)ethylmalic acid (R08620, EC 4.2.1.170). Catalysed by 3-isopropylmalate/(R)-2-methylmalate dehydratase large subunit: leuC.
  2-Oxo-5-methylthiopentanoic acid <=> Homomethionine. 2-Oxo-5-methylthiopentanoic acid + L-Amino acid <=> Homomethionine + 2-Oxo acid (R08622, EC 2.6.1.-). Catalysed by branched-chain amino acid aminotransferase: ilvE.
  L-Homocysteine <=> L-Methionine. 5-Methyltetrahydropteroyltri-L-glutamate + L-Homocysteine <=> Tetrahydropteroyltri-L-glutamate + L-Methionine (R04405, EC 2.1.1.14). Catalysed by 5-methyltetrahydropteroyltriglutamate--homocysteine methyltransferase: metE (CH59_1723).
  D-Glycerate <=> 2-Phospho-D-glycerate. D-Glycerate + ATP <=> 2-Phospho-D-glycerate + ADP (R08572, EC 2.7.1.165). Catalysed by glycerate 2-kinase: CH59_1928.
  2-Phospho-D-glycerate <=> Phosphoenolpyruvate. 2-Phospho-D-glycerate <=> Phosphoenolpyruvate + H2O (R00658, EC 4.2.1.11). Catalysed by enolase 1/2/3: eno (CH59_2671).
  2-Phospho-D-glycerate <=> 3-Phospho-D-glycerate (R01518, EC 5.4.2.11, 5.4.2.12). Catalysed by 2,3-bisphosphoglycerate-dependent phosphoglycerate mutase: gpmA (CH59_713); 2,3-bisphosphoglycerate-independent phosphoglycerate mutase: gpmI (CH59_2158); 2,3-bisphosphoglycerate-dependent phosphoglycerate mutase: CH59_1406.
  Ammonia <=> L-Glutamine. L-Glutamine + H2O <=> L-Glutamate + Ammonia (R00256, EC 3.5.1.2, 6.3.5.5). Catalysed by glutaminase: glsA (CH59_3735), glsA (CH59_916); carbamoyl-phosphate synthase large subunit: carB; carbamoyl-phosphate synthase small subunit: carA.
  L-Proline <=> (S)-1-Pyrroline-5-carboxylate. L-Proline + NAD+ <=> (S)-1-Pyrroline-5-carboxylate + NADH + H+ (R01248, EC 1.5.1.2). Catalysed by pyrroline-5-carboxylate reductase: proC (CH59_924).
  L-Proline <=> (S)-1-Pyrroline-5-carboxylate. L-Proline + NADP+ <=> (S)-1-Pyrroline-5-carboxylate + NADPH + H+ (R01251, EC 1.5.1.2). Catalysed by pyrroline-5-carboxylate reductase: proC.
  L-Proline <=> (S)-1-Pyrroline-5-carboxylate. L-Proline + Quinone <=> (S)-1-Pyrroline-5-carboxylate + Hydroquinone (R01253, EC 1.5.5.2). Catalysed by RHH-type transcriptional regulator, proline utilization regulon repressor / proline dehydrogenase / delta 1-pyrroline-5-carboxylate dehydrogenase: CH59_3315.
  ATP + Glycerol <=> ADP + sn-Glycerol 3-phosphate (R00847, EC 2.7.1.30). Catalysed by glycerol kinase: glpK (CH59_2184), CH59_2737.
  Phosphatidate <=> CDP-diacylglycerol. CDP-diacylglycerol + H2O <=> CMP + Phosphatidate (R01797, EC 3.6.1.26). Catalysed by CDP-diacylglycerol pyrophosphatase: CH59_1935.
  CDP-diacylglycerol <=> Phosphatidylserine. CDP-diacylglycerol + L-Serine <=> CMP + Phosphatidylserine (R01800, EC 2.7.8.8). Catalysed by CDP-diacylglycerol---serine O-phosphatidyltransferase: pssA (CH59_2790).
